Cardiolipin Biosynthesis CL(a-13:0/i-14:0/a-17:0/a-13:0)[rac] (SMP0388931)

Organism: Homo sapiens
Category: Metabolite Pathway / Metabolic

Summary:
Cardiolipin (CL) is an important component of the inner mitochondrial membrane where it constitutes about 20% of the total lipid composition. It is essential for the optimal function of numerous enzymes that are involved in mitochondrial energy metabolism (Wikipedia). Cardiolipin biosynthesis occurs mainly in the mitochondria, but there also exists an alternative synthesis route for CDP-diacylglycerol that takes place in the endoplasmic reticulum. This second route may supplement this pathway. All membrane-localized enzymes are coloured dark green in the image. First, dihydroxyacetone phosphate (or glycerone phosphate) from glycolysis is used by the cytosolic enzyme glycerol-3-phosphate dehydrogenase [NAD(+)] to synthesize sn-glycerol 3-phosphate. Second, the mitochondrial outer membrane enzyme glycerol-3-phosphate acyltransferase esterifies an acyl-group to the sn-1 position of sn-glycerol 3-phosphate to form 1-acyl-sn-glycerol 3-phosphate (lysophosphatidic acid or LPA). Third, the enzyme 1-acyl-sn-glycerol-3-phosphate acyltransferase converts LPA into phosphatidic acid (PA or 1,2-diacyl-sn-glycerol 3-phosphate) by esterifying an acyl-group to the sn-2 position of the glycerol backbone. PA is then transferred to the inner mitochondrial membrane to continue cardiolipin synthesis. Fourth, magnesium-dependent phosphatidate cytidylyltransferase catalyzes the conversion of PA into CDP-diacylglycerol. Fifth, CDP-diacylglycerol--glycerol-3-phosphate 3-phosphatidyltransferase synthesizes phosphatidylglycerophosphate (PGP). Sixth, phosphatidylglycerophosphatase and protein-tyrosine phosphatase dephosphorylates PGP to form phosphatidylglycerol (PG). Last, cardiolipin synthase catalyzes the synthesis of cardiolipin by transferring a phosphatidyl group from a second CDP-diacylglycerol to PG. It requires a divalent metal cation cofactor.

Proteins:
Glycerol-3-phosphate dehydrogenase [NAD(+)], cytoplasmic (GPD1, P21695); 1-Acyl-sn-glycerol-3-phosphate acyltransferase epsilon (AGPAT5, Q9NUQ2); Phosphatidate cytidylyltransferase 2 (CDS2, O95674); CDP-diacylglycerol--glycerol-3-phosphate 3-phosphatidyltransferase, mitochondrial (PGS1, Q32NB8); Phosphatidylglycerophosphatase and protein-tyrosine phosphatase 1 (PTPMT1, Q8WUK0); Cardiolipin synthase (CRLS1, Q9UJA2); Glycerol-3-phosphate acyltransferase

Genes in the diagram:
GPAM

Metabolites:
Anteisotridecanoyl-CoA; CDP-DG(a-13:0/i-14:0); CDP-DG(a-17:0/a-13:0); Coenzyme A; Cytidine monophosphate; Cytidine triphosphate; Dihydroxyacetone phosphate; Glycerol 3-phosphate; Hydrogen Ion; Isotetradecanoyl-CoA; LysoPA(a-13:0/0:0); NAD; NADH; PA(a-13:0/i-14:0); PG(16:0/16:0); PGP(a-13:0/i-14:0); Phosphate; Pyrophosphate; Water

Reactions among these elements:
1. Dihydroxyacetone phosphate + NADH => Glycerol 3-phosphate + NAD; catalyst: Glycerol-3-phosphate dehydrogenase [NAD(+)], cytoplasmic (GPD1)
2. Anteisotridecanoyl-CoA + Glycerol 3-phosphate => Coenzyme A + LysoPA(a-13:0/0:0); catalyst: Glycerol-3-phosphate acyltransferase (GPAM)
3. LysoPA(a-13:0/0:0) + Isotetradecanoyl-CoA => PA(a-13:0/i-14:0) + Coenzyme A; catalyst: 1-Acyl-sn-glycerol-3-phosphate acyltransferase epsilon (AGPAT5)
4. Cytidine triphosphate + PA(a-13:0/i-14:0) => Pyrophosphate + CDP-DG(a-13:0/i-14:0); catalyst: Phosphatidate cytidylyltransferase 2 (CDS2)
5. CDP-DG(a-13:0/i-14:0) + Glycerol 3-phosphate => PGP(a-13:0/i-14:0) + Cytidine monophosphate; catalyst: CDP-diacylglycerol--glycerol-3-phosphate 3-phosphatidyltransferase, mitochondrial (PGS1)

References:
PMID 16678169, PMID 21173190, PMID 22409430, PMID 16460752, PMID 24549054, PMID 7772607, PMID 14702039, PMID 17974005